One subsystem of panAcidaminococcus_intestini (opencobra/cobratoolbox), a genome-scale metabolic model of Acidaminococcus intestini RyC-MR95: 13 reactions and 10 genes.

reaction | equation | compartment | EC | gene rule | PMID
O-acetylhomoserine (thiol)-lyase | O-Acetyl-L-homoserine + Hydrogen sulfide => Acetate + H+ + L-homocysteine | cytosol | 2.5.1.49 | 568816.8.peg.2354 | -
O-Acetyl-L-homoserine acetate-lyase | O-Acetyl-L-homoserine + Reduced thioredoxin + thiosulfate(2-) <=> Acetate + H+ + L-homocysteine + Sulfite + Oxidized thioredoxin | cytosol | - | 568816.8.peg.2354 | -
homocysteine S-methyltransferase | S-Adenosyl-L-methionine + L-homocysteine => S-Adenosyl-L-homocysteine + H+ + L-methionine | cytosol | 2.1.1, 2.1.1.10 | 568816.8.peg.1399 | -
Methionine Adenosyltransferase | ATP + H2O + L-methionine => S-Adenosyl-L-methionine + phosphate + Diphosphate | cytosol | 2.5.1.6 | 568816.8.peg.345 | -
Methionine Synthase | 5-Methyltetrahydrofolate + L-homocysteine => H+ + L-methionine + 5,6,7,8-Tetrahydrofolate | cytosol | 2.1.1.13 | 568816.8.peg.2204 | -
5 methyltetrahydropteroyltriglutamate homocysteine S methyltransferase | 5 Methyltetrahydropteroyltri L glutamate + L-homocysteine => L-methionine + Tetrahydropteroyltri L glutamate | cytosol | - | 568816.8.peg.2410 | -
homoserine O-succinyltransferase | L-homoserine + Succinyl-CoA => CoA + O-Succinyl-L-homoserine | cytosol | 2.3.1.46 | 568816.8.peg.1794 | -
O-succinylhomoserine lyase reversible | L-cysteine + O-Succinyl-L-homoserine <=> L-cystathionine + H+ + Succinate | cytosol | - | 568816.8.peg.2125 | -
O-succinylhomoserine lyase (elimination), reversible | H2O + O-Succinyl-L-homoserine <=> 2-Oxobutanoate + H+ + Ammonium + Succinate | cytosol | 2.5.1.48, 4.2.99.9, 4.3.1 | 568816.8.peg.2125 | -
O-succinylhomoserine lyase (H2S), irreversible | Hydrogen sulfide + O-Succinyl-L-homoserine => H+ + L-homocysteine + Succinate | cytosol | 2.5.1.-, 2.5.1.48 | 568816.8.peg.2125 | -
O-Acetyl-L-homoserine succinate-lyase (adding cysteine) | O-Acetyl-L-homoserine + L-cysteine => Acetate + L-cystathionine + H+ | cytosol | 2.5.1.48 | 568816.8.peg.2125 | -
S-ribosylhomocysteine cleavage enzyme | S-Ribosyl-L-homocysteine => 4,5-dihydroxy-2,3-pentanedione + L-homocysteine | cytosol | 4.4.1.21 | 568816.8.peg.2030 | -
L-Serine Ammonia-Lyase Ec:4.3.1.17 | L-serine => Ammonium + Pyruvate | cytosol | - | 568816.8.peg.533 and 568816.8.peg.534 | -

Subsystem: Methionine and cysteine metabolism